Lysine biosynthesis in Campylobacter jejuni subsp. jejuni 00-2544
Subsystem of 1383068.3 (emmamglass/PATHGENN), a genome-scale metabolic model of Campylobacter jejuni subsp. jejuni 00-2544. It holds 11 reactions and 12 genes.
The model file names no subsystems; reactions are grouped by the subsystem or pathway that their identifiers have in BiGG, VMH, KEGG or MetaCyc, so a group may be only a fragment of its pathway.
The model names genes by KEGG entries, such as tid:Thein_0755. These are probably homologs, not this organism's own genes.

1. N-Succinyl-LL-2,6-diaminoheptanedioate amidohydrolase (rxn01973_c), EC 3.5.1.18
   N-Succinyl-L-2,6-diaminopimelate + H2O <=> LL-2,6-Diaminopimelate + Succinate  (cytosol)
   Genes: cje:Cj1048c

2. Ll-Dap Aminotransferase (rxn24414_c), EC 2.6.1.83
   2-Oxoglutarate + LL-2,6-Diaminopimelate => H2O + L-Glutamate + H+ + tetrahydrodipicolinate  (cytosol)
   Genes: tid:Thein_0755

3. N-Succinyl-L-2,6-Diaminoheptanedioate:2-Oxoglutarate Amino-Transferase (rxn03087_c), EC 2.6.1.17
   2-Oxoglutarate + N-Succinyl-L-2,6-diaminopimelate <=> L-Glutamate + N-Succinyl-L-2-amino-6-oxopimelate  (cytosol)
   Genes: cjej:N564_00212

4. Succinyl-Coa:2,3,4,5-Tetrahydropyridine-2,6-Dicarboxylate N-Succinyltransferase (rxn03031_c), EC 2.3.1.117
   H2O + Succinyl-CoA + tetrahydrodipicolinate <=> N-Succinyl-L-2-amino-6-oxopimelate + CoA  (cytosol)
   Genes: cje:Cj1605c

5. (S)-2,3,4,5-tetrahydropyridine-2,6-dicarboxylate:NAD(P)+ oxidoreductase (rxn27816_c), EC 1.3.1.26
   tetrahydrodipicolinate + NAD <=> Dihydrodipicolinate + NADH + H+  (cytosol)
   Genes: cje:Cj0197c

6. (S)-2,3,4,5-tetrahydropyridine-2,6-dicarboxylate:NAD(P)+ oxidoreductase (rxn27815_c), EC 1.3.1.26
   NADP + tetrahydrodipicolinate <=> NADPH + H+ + Dihydrodipicolinate  (cytosol)
   Genes: cje:Cj0197c

7. DAPE (rxn27789_c), EC 5.1.1.7
   LL-2,6-Diaminopimelate <=> meso-2,6-Diaminopimelate  (cytosol)
   Genes: cje:Cj1531

8. Udp-N-Acetylmuramoyl-L-Alanyl-D-Glutamate:(L)-Meso-2,6-Diaminoheptanedioate Gamma-Ligase (Adp-Forming) (rxn02011_c), EC 6.3.2.13
   meso-2,6-Diaminopimelate + UDP-N-acetylmuramoyl-L-alanyl-D-glutamate + ATP => UDP-N-acetylmuramoyl-L-alanyl-D-gamma-glutamyl-meso-2-6-diaminopimelate + ADP + Phosphate + H+  (cytosol)
   Genes: cje:Cj1641

9. UDP-N-acetylmuramoyl-L-alanyl-D-glutamyl-meso-2,6-diaminopimeloyl-D-alanyl-D-alanine synthetase (rxn13914_c), EC 6.3.2.10, 6.3.2.15
   Ala-Ala + ATP + UDP-N-acetylmuramoyl-L-alanyl-D-gamma-glutamyl-meso-2-6-diaminopimelate <=> UDP-N-acetylmuramoyl-L-alanyl-D-glutamyl-6-carboxy-L-lysyl-D-alanyl- D-alanine + ADP + Phosphate + H+  (cytosol)
   Genes: kim:G3T16_04170 or cje:Cj0795c or hmo:HM1_1592

10. DAP-decarboxylase (rxn27788_c), EC 4.1.1.20
   H+ + meso-2,6-Diaminopimelate => CO2 + L-Lysine  (cytosol)
   Genes: cje:Cj0314

11. N6-(L-1,3-Dicarboxypropyl)-L-Lysine:Nad+ Oxidoreductase (L-Lysine-Forming) (rxn00510_c), EC 1.5.1.7
   Saccharopine + H2O + NAD <=> L-Lysine + NADH + 2-Oxoglutarate + H+  (cytosol)
   Genes: cje:Cj0172c

Genes: cje:Cj0197c, cje:Cj1641, cje:Cj1048c, cje:Cj1605c, kim:G3T16_04170, cje:Cj0795c, hmo:HM1_1592, tid:Thein_0755, cjej:N564_00212, cje:Cj0172c, cje:Cj1531, cje:Cj0314